Murein Biosynthesis in an organism or community that the file does not name
Subsystem of 23974 (SBRG/Pseudomonas_putida_GEMs), a genome-scale metabolic model of an organism or community that the file does not name. It holds 15 reactions and 11 genes.
The model file names no subsystems; reactions are grouped by the subsystem or pathway that their identifiers have in BiGG, VMH, KEGG or MetaCyc, so a group may be only a fragment of its pathway.

1. murein polymerizing transglycosylase
   2 Undecaprenyl-diphospho-N-acetylmuramoyl-(N-acetylglucosamine)-L-ala-D-glu-meso-2,6-diaminopimeloyl-D-ala-D-ala [cytosol] -> 2 H+ [cytosol] + Two linked disacharide pentapeptide murein units (uncrosslinked, middle of chain) [compartment p] + 2 Undecaprenyl diphosphate [cytosol]
   Genes: (PP_0572 and PP_1336 and PP_0601) or (PP_4683 and PP_1336 and PP_0601) or (PP_5084 and PP_1336 and PP_0601) or (PP_5107 and PP_1336 and PP_0601)
   MetaNetX MNXR101731

2. murein crosslinking transpeptidase 1A A2pm D ala periplasm
   Two linked disacharide pentapeptide murein units (uncrosslinked, middle of chain) -> D-Alanine + Two disacharide linked murein units, pentapeptide crosslinked tetrapeptide (A2pm->D-ala) (middle of chain)  (compartment p)
   Genes: PP_5084 or PP_4683 or PP_3741 or PP_4807 or PP_1331

3. murein D D carboxypeptidase murein5px4p periplasm, EC 3.4.16.4
   H2O + Two disacharide linked murein units, pentapeptide crosslinked tetrapeptide (A2pm->D-ala) (middle of chain) -> D-Alanine + Two disacharide linked murein units, tetrapeptide corsslinked tetrapeptide (A2pm->D-ala) (middle of chain)  (compartment p)
   Genes: PP_4803 or PP_2098

4. murein L D carboxypeptidase murein5px4p periplasm, EC 3.4.17.13
   H2O + Two disacharide linked murein units, pentapeptide crosslinked tetrapeptide (A2pm->D-ala) (middle of chain) -> D-Alanyl-D-alanine + Two disacharide linked murein units, tripeptide crosslinked tetrapeptide (A2pm->D-ala) (middle of chain)  (compartment p)

5. murein crosslinking transpeptidase 1B A2pm A2pm periplasm
   Two linked disacharide pentapeptide murein units (uncrosslinked, middle of chain) -> D-Alanyl-D-alanine + Two disacharide linked murein units, pentapeptide corsslinked tripeptide (A2pm->A2pm) (middle of chain)  (compartment p)
   Genes: PP_5084 or PP_4683

6. murein L D carboxypeptidase murein5px3p periplasm, EC 3.4.17.13
   H2O + Two disacharide linked murein units, pentapeptide corsslinked tripeptide (A2pm->A2pm) (middle of chain) -> D-Alanyl-D-alanine + Two disacharide linked murein units, tripeptide crosslinked tripeptide (A2pm->A2pm) (middle of chain)  (compartment p)

7. murein D D carboxypeptidase murein5p5p periplasm, EC 3.4.16.4
   H2O + Two linked disacharide pentapeptide murein units (uncrosslinked, middle of chain) -> D-Alanine + Two linked disacharide pentapeptide and tetrapeptide murein units (uncrosslinked, middle of chain)  (compartment p)
   Genes: PP_2098 or PP_4803

8. murein D D carboxypeptidase murein5p4p periplasm, EC 3.4.16.4
   H2O + Two linked disacharide pentapeptide and tetrapeptide murein units (uncrosslinked, middle of chain) -> D-Alanine + Two linked disacharide tetrapeptide murein units (uncrosslinked, middle of chain)  (compartment p)
   Genes: PP_4803 or PP_2098

9. murein L D carboxypeptidase murein4p4p periplasm, EC 3.4.17.13
   H2O + Two linked disacharide tetrapeptide murein units (uncrosslinked, middle of chain) -> D-Alanine + Two linked disacharide tetrapeptide and tripeptide murein units (uncrosslinked, middle of chain)  (compartment p)

10. murein L D carboxypeptidase murein4p3p periplasm, EC 3.4.17.13
   H2O + Two linked disacharide tetrapeptide and tripeptide murein units (uncrosslinked, middle of chain) -> D-Alanine + Two linked disacharide tripeptide murein units (uncrosslinked, middle of chain)  (compartment p)

11. murein L D carboxypeptidase murein5p5p periplasm, EC 3.4.17.13
   H2O + Two linked disacharide pentapeptide murein units (uncrosslinked, middle of chain) -> D-Alanyl-D-alanine + Two linked disacharide pentapeptide and tripeptide murein units (uncrosslinked, middle of chain)  (compartment p)

12. murein D D carboxypeptidase murein5p3p periplasm, EC 3.4.16.4
   H2O + Two linked disacharide pentapeptide and tripeptide murein units (uncrosslinked, middle of chain) -> D-Alanine + Two linked disacharide tetrapeptide and tripeptide murein units (uncrosslinked, middle of chain)  (compartment p)
   Genes: PP_2098 or PP_4803

13. murein polymerizing transglycosylase 2 three linked units
   Two linked disacharide pentapeptide murein units (uncrosslinked, middle of chain) [compartment p] + Undecaprenyl-diphospho-N-acetylmuramoyl-(N-acetylglucosamine)-L-ala-D-glu-meso-2,6-diaminopimeloyl-D-ala-D-ala [cytosol] -> H+ [cytosol] + Three linked disacharide pentapeptide murein units (uncrosslinked, middle of chain) [compartment p] + Undecaprenyl diphosphate [cytosol]
   Genes: (PP_0572 and PP_1336 and PP_0601) or (PP_4683 and PP_1336 and PP_0601) or (PP_5084 and PP_1336 and PP_0601) or (PP_5107 and PP_1336 and PP_0601)
   MetaNetX MNXR101732

14. murein crosslinking transpeptidase 1A A2pm D ala periplasm
   Three linked disacharide pentapeptide murein units (uncrosslinked, middle of chain) -> 2 D-Alanine + Three disacharide linked murein units (pentapeptide crosslinked tetrapeptide (A2pm->D-ala) tetrapeptide corsslinked tetrapeptide (A2pm->D-ala)) (middle of chain)  (compartment p)
   Genes: PP_1331 or PP_5084 or PP_3741 or PP_4683

15. murein D D carboxypeptidase murein5px4px4p periplasm, EC 3.4.16.4
   H2O + Three disacharide linked murein units (pentapeptide crosslinked tetrapeptide (A2pm->D-ala) tetrapeptide corsslinked tetrapeptide (A2pm->D-ala)) (middle of chain) -> D-Alanine + Three disacharide linked murein units (tetrapeptide crosslinked tetrapeptide (A2pm->D-ala) & tetrapeptide corsslinked tetrapeptide (A2pm->D-ala)) (middle of chain)  (compartment p)
   Genes: PP_2098 or PP_4803